2702.502 (emmamglass/bacterialvaginosis_interactions): Purine metabolism
Organism: Gardnerella vaginalis
48 reactions and 40 genes.
The model file names no subsystems; reactions are grouped by the subsystem or pathway that their identifiers have in BiGG, VMH, KEGG or MetaCyc, so a group may be only a fragment of its pathway.
Gene identifiers with a prefix, such as cmq:B840_02390, appear to be sequence matches in KEGG and can belong to other species.

- H2O + ATP -> ADP + Phosphate + H+ in the cytosol. 3.6.4.9-RXN (EC 3.6.1.15, 3.6.1.3, 3.6.1.5), encoded by cmq:B840_02390 or shl:Shal_2867.
- 5'-Phosphoribosyl-4-carboxy-5-aminoimidazole -> 5-phosphoribosyl-5-carboxyaminoimidazole + H+ in the cytosol. 5-carboxyamino-1-(5-phospho-D-ribosyl)imidazole carboxymutase (EC 5.4.99.18), encoded by gva:HMPREF0424_1038.
- APS + PPi -> Sulfate + ATP in the cytosol. Sulfate Adenylyltransferase (EC 2.7.7.4), encoded by abq:ABAZ39_06030 or gak:X907_0578 or bsym:CIT39_26695 or azt:TSH58p_03810.
- ATP + APS <-> 3-phosphoadenylylsulfate + ADP + H+ in the cytosol. Adenylylsulfate Kinase (EC 2.7.1.25), encoded by abq:ABAZ39_06030 or gak:X907_0578 or bsym:CIT39_26695 or azt:TSH58p_03810.
- Guanosine 3',5'-bis(diphosphate) + H2O -> PPi + GDP in the cytosol. Guanosine-3',5'-bis(diphosphate) 3'-pyrophosphohydrolase (EC 3.1.7.2), encoded by gva:HMPREF0424_0704.
- GTP + ATP <-> AMP + Guanosine 5'-triphosphate,3'-diphosphate + 2 H+ in the cytosol. Gtp Diphosphokinase (EC 2.7.6.5), encoded by gva:HMPREF0424_0704 or gva:HMPREF0424_1091.
- L-Aspartate + ATP + 5'-Phosphoribosyl-4-carboxy-5-aminoimidazole -> SAICAR + ADP + Phosphate + 2 H+ in the cytosol. Phosphoribosylaminoimidazole-Succinocarboxamide Synthetase (EC 6.3.2.6), encoded by gva:HMPREF0424_1030.
- SAICAR <-> Fumarate + AICAR in the cytosol. 6-N-(1,2-Dicarboxyethyl)Amp Amp-Lyase (EC 4.3.2.2), encoded by gva:HMPREF0424_0707.
- Adenylosuccinate <-> AMP + Fumarate in the cytosol. 6-N-(1,2-dicarboxyethyl)AMP AMP-lyase (EC 4.3.2.2), encoded by gva:HMPREF0424_0707.
- 10-Formyltetrahydrofolate + AICAR <-> FAICAR + Tetrahydrofolate in the cytosol. 10-Formyltetrahydrofolate:5'-phosphoribosyl-5-amino-4- (EC 2.1.2.3), encoded by gva:HMPREF0424_0832.
- 10-Formyltetrahydrofolate + GAR <-> H+ + Tetrahydrofolate + N-Formyl-GAR in the cytosol. Phosphoribosylglycinamide Formyltransferase (EC 2.1.2.2), encoded by gva:HMPREF0424_1029.
- H2O + ATP + L-Glutamine + N-Formyl-GAR -> 5'-Phosphoribosylformylglycinamidine + ADP + Phosphate + L-Glutamate + H+ in the cytosol. Phosphoribosylformylglycinamidine Synthase (EC 6.3.5.3), encoded by gva:HMPREF0424_1031.
- ATP + 5'-Phosphoribosylformylglycinamidine <-> ADP + Phosphate + H+ + AIR in the cytosol. Phosphoribosylformylglycinamidine Cyclo-Ligase (EC 6.3.3.1), encoded by gva:HMPREF0424_1033.
- AIR + ATP + H2CO3 -> 5-phosphoribosyl-5-carboxyaminoimidazole + ADP + Phosphate + 2 H+ in the cytosol. 5-Amino-1-(5-Phospho-D-Ribosyl)Imidazole:Carbon-Dioxide Ligase (Adp-Forming) (EC 6.3.4.18), encoded by gva:HMPREF0424_1039.
- FAICAR -> H2O + IMP in the cytosol. IMP 1,2-hydrolase (decyclizing) (EC 2.1.2.3, 3.5.4.10), encoded by gva:HMPREF0424_0832.
- IMP + H2O + NAD <-> XMP + NADH + H+ in the cytosol. IMP dehydrogenase (EC 1.1.1.205), encoded by gva:HMPREF0424_0814 or bed:BTURN675_524 or gvg:HMPREF0421_20943.
- H2O + XMP -> Phosphate + Xanthosine in the cytosol. Xanthosine 5'-phosphate phosphohydrolase (EC 3.1.3.5), no gene assigned.
- Xanthosine + H2O <-> D-Ribose + XAN in the cytosol. RXN0-363 (EC 3.2.2.1, 3.2.2.8), encoded by gvh:HMPREF9231_0670 or gva:HMPREF0424_0577.
- PRPP + XAN -> PPi + H+ + XMP in the cytosol. Xmp:Pyrophosphate Phosphoribosyltransferase (EC 2.4.2.22, 2.4.2.8), encoded by gva:HMPREF0424_0364 or gva:HMPREF0424_1133.
- H2O + NAD + XAN <-> Urate + NADH + H+ in the cytosol. xanthine:NAD+ oxidoreductase (EC 1.1.1.204, 1.17.1.4), no gene assigned.
- 5-Amino-4-imidazolecarboxyamide + PRPP -> AICAR + PPi + H+ in the cytosol. 1-(5'-Phosphoribosyl)-5-Amino-4-Imidazolecarboxamide:Pyrophosphate Phosphoribosyltransferase (EC 2.4.2.7), encoded by gva:HMPREF0424_0834 or syf:Synpcc7942_2454.
- Inosine + H2O <-> HYXN + beta-D-Ribofuranose in the cytosol. Inosinase (EC 3.2.2.1, 3.2.2.2), encoded by gvh:HMPREF9231_0670 or gva:HMPREF0424_0577.
- PRPP + HYXN -> PPi + H+ + IMP in the cytosol. Hypoxanthine Phosphoribosyltransferase (EC 2.4.2.8), encoded by gva:HMPREF0424_1133.
- Guanosine + H2O <-> Guanine + beta-D-Ribofuranose in the cytosol. Guanosine ribohydrolase (EC 3.2.2.1), encoded by gvh:HMPREF9231_0670 or gva:HMPREF0424_0577.
- PRPP + Guanine -> GMP + PPi + H+ in the cytosol. Diphosphate 5-Phospho-Alpha-D-Ribosyltransferase (EC 2.4.2.22, 2.4.2.7, 2.4.2.8), encoded by gva:HMPREF0424_0834 or gva:HMPREF0424_0364 or gva:HMPREF0424_1133 or syf:Synpcc7942_2454.
- ATP + H+ + GMP <-> ADP + GDP in the cytosol. Guanylate Kinase (EC 2.7.4.8), encoded by gva:HMPREF0424_0915.
- Adenosine + H2O <-> Adenine + beta-D-Ribofuranose in the cytosol. N-Ribosyladenine Ribohydrolase (EC 3.2.2.1, 3.2.2.7), encoded by gvh:HMPREF9231_0670 or gva:HMPREF0424_0577.
- PRPP + Adenine -> PPi + AMP + H+ in the cytosol. ADENPRIBOSYLTRAN-RXN (EC 2.4.2.7, 2.4.2.8), encoded by gva:HMPREF0424_0834 or gva:HMPREF0424_1133 or syf:Synpcc7942_2454.
- dGTP + H2O <-> Deoxyguanosine + Triphosphate + H+ in the cytosol. dGTP triphosphohydrolase (EC 3.1.5.1), encoded by gva:HMPREF0424_1051.
- dITP + H2O -> dIMP + PPi + 2 H+ in the cytosol. 2'-Deoxyinosine-5'-triphosphate pyrophosphohydrolase (EC 3.6.1.-, 3.6.1.19), encoded by gva:HMPREF0424_0340 or cst:CLOST_0588.
- XTP + H2O -> PPi + 2 H+ + XMP in the cytosol. XTP pyrophosphohydrolase (EC 3.6.1.-, 3.6.1.19, 3.6.1.66), encoded by gva:HMPREF0424_0340 or cst:CLOST_0588.
- H2O + GTP -> PPi + 2 H+ + GMP in the cytosol. GTP diphosphohydrolase (diphosphate-forming) (EC 3.6.1.19, 3.6.1.8), encoded by gva:HMPREF0424_0340 or cst:CLOST_0588.
- H2O + dGTP -> dGMP + PPi + 2 H+ in the cytosol. 2'-Deoxyguanosine 5'-triphosphate diphosphohydrolase (EC 3.6.1.-, 3.6.1.19), encoded by gva:HMPREF0424_0340 or cst:CLOST_0588.
- ATP + H+ + dGMP <-> ADP + dGDP in the cytosol. Dgmp Phosphotransferase (EC 2.7.4.12, 2.7.4.8), encoded by gva:HMPREF0424_0915.
- GDP + trdrd <-> dGDP + H2O + trdox in the cytosol. 2'-Deoxyguanosine 5'-diphosphate:oxidized-thioredoxin (EC 1.17.4.1), encoded by naa:Nps_03390.
- ADP + trdrd <-> dADP + H2O + trdox in the cytosol. 2'-Deoxyadenosine 5'-diphosphate:oxidized-thioredoxin (EC 1.17.4.1), encoded by naa:Nps_03390.
- dAMP + ATP + H+ <-> ADP + dADP in the cytosol. Atp:Damp Phosphotransferase (EC 2.7.4.11, 2.7.4.3), encoded by gva:HMPREF0424_0272.
- ITP + H2O -> PPi + 2 H+ + IMP in the cytosol. Inosine 5'-triphosphate pyrophosphohydrolase (EC 3.6.1.-, 3.6.1.19, 3.6.1.8), encoded by gva:HMPREF0424_0340 or cst:CLOST_0588.
- ATP -> cAMP + PPi + H+ in the cytosol. Adenylate Cyclase, Nucleus (EC 4.6.1.1), encoded by aba:Acid345_2395 or rhl:LPU83_pLPU83d0820 or ter:Tery_3412 or arp:NIES39_A07050 or same:SAMCFNEI73_pA0217.
- GTP -> cGMP + PPi + H+ in the cytosol. Guanylate Cyclase, Nucleus (EC 4.6.1.1, 4.6.1.2), encoded by aba:Acid345_2395 or rhl:LPU83_pLPU83d0820 or ter:Tery_3412 or arp:NIES39_A07050 or same:SAMCFNEI73_pA0217.
- (S)-(+)-allantoin + H2O -> Allantoate + H+ in the cytosol. Allantoinase (EC 3.5.2.5), encoded by gva:HMPREF0424_0775.
- ATP + AMP + H+ <-> 2 ADP in the cytosol. Adenylokinase (EC 2.7.4.3), encoded by gva:HMPREF0424_0272.
- ATP + APS -> AppppA + Sulfate + H+ in the cytosol. APS:ATP adenylyltransferase (EC 2.7.7.53), encoded by noy:EXE57_16890.
- ATP + ADP -> Phosphate + H+ + AppppA in the cytosol. ADP:ATP adenylyltransferase (EC 2.7.7.53), encoded by noy:EXE57_16890.
- H2O + L-Glutamine + PRPP -> PPi + L-Glutamate + H+ + 5-Phosphoribosylamine in the cytosol. Glutamine Ribosylpyrophosphate 5-Phosphate Amidotransferase (EC 2.4.2.14), encoded by gva:HMPREF0424_1032.
- 5-Phosphoribosylamine + ATP + Glycine -> ADP + Phosphate + H+ + GAR in the cytosol. Phosphoribosylglycinamide Synthetase (EC 6.3.4.13), encoded by gva:HMPREF0424_1034.
- H2O + AMP + H+ -> IMP + NH3 in the cytosol. AMP aminohydrolase (EC 3.5.4.17, 3.5.4.6), no gene assigned.
- Ureidoglycolate + H2O + 2 H+ -> CO2 + 2 NH3 + Glyoxalate in the cytosol. Ureidoglycolate Hydrolase (EC 3.5.1.116, 3.5.3.19), no gene assigned.